One subsystem of AGORA2 Bacillus cereus BAG4X2 1, a genome-scale metabolic model of Bacillus cereus BAG4X2 1, version 2.01: 3 reactions and 1 gene.

1. 3-fluorocyclohexadiene-cis,cis-1,2-diol-1-carboxylate:NAD+oxidoreductase (decarboxylating)
   3-Fluorocyclohexadiene-cis,cis-1,2-diol-1-carboxylate + Nicotinamide adenine dinucleotide -> 3-Fluorocatechol + Carbon dioxide + Nicotinamide adenine dinucleotide - reduced  (cytosol)
   Genes: WP_000991101.1

2. 4-fluorocyclohexadiene-cis,cis-1,2-diol-1-carboxylate:NAD+oxidoreductase (decarboxylating)
   4-Fluorocyclohexadiene-cis,cis-1,2-diol-1-carboxylate + Nicotinamide adenine dinucleotide <-> 4-Fluorocatechol + Carbon dioxide + Nicotinamide adenine dinucleotide - reduced  (cytosol)
   Genes: WP_000991101.1

3. 5-Fluorocyclohexadiene-cis,cis-1,2-diol-1-carboxylate:NAD+oxidoreductase (decarboxylating)
   5-Fluorocyclohexadiene-cis,cis-1,2-diol-1-carboxylate + Nicotinamide adenine dinucleotide <-> 4-Fluorocatechol + Carbon dioxide + Nicotinamide adenine dinucleotide - reduced  (cytosol)
   Genes: WP_000991101.1

Subsystem: Fluorobenzoate degradation